AGORA 1.03 Escherichia albertii KF1: Pyrimidine synthesis
Organism: Escherichia albertii KF1
24 reactions and 19 genes.

reaction | equation | compartment | EC | gene rule | PMID
CBPS: Carbamoyl-Phosphate Synthase (Glutamine-Hydrolysing) | 2 ATP + L-glutamine + H2O + Bicarbonate → 2 ADP + Carbamoyl phosphate + L-glutamate(1-) + 2 H+ + phosphate | cytosol | 6.3.5.5 | g.214925.CDS.2909 | -
ASPCT: aspartate carbamoyltransferase | L-aspartate(1-) + Carbamoyl phosphate → N-Carbamoyl-L-aspartate + H+ + phosphate | cytosol | 2.1.3.2 | g.214925.CDS.1573 or g.214925.CDS.1402 | -
DHORTS: Dihydroorotase | (S)-dihydroorotate + H2O ⇌ N-Carbamoyl-L-aspartate + H+ | cytosol | 3.5.2.3 | g.214925.CDS.859 | -
CTPS2: CTP Synthase (Glutamine) | ATP + L-glutamine + H2O + UTP → ADP + CTP + L-glutamate(1-) + 2 H+ + phosphate | cytosol | 6.3.4.2 | g.214925.CDS.2909 or g.214925.CDS.1956 | -
DHORD2: dihydoorotic acid dehydrogenase (quinone8) | (S)-dihydroorotate + Ubiquinone-8 → Orotate + Ubiquinol-8 | cytosol | - | g.214925.CDS.293 | -
OROTPT: Orotidine-5-phosphate pyrophosphate phosphoribosyltransferase | Orotate + 5-Phospho-alpha-D-ribose 1-diphosphate → Orotidine 5-phosphate + Diphosphate | cytosol | - | g.214925.CDS.2620 or g.214925.CDS.3313 | -
OMPDC: Orotidine-5-Phosphate Decarboxylase | H+ + Orotidine 5-phosphate → CO2 + UMP | cytosol | 4.1.1.23 | g.214925.CDS.781 | -
DHORD5: dihydroorotic acid (menaquinone-8) | (S)-dihydroorotate + Menaquinone 8 → Menaquinol 8 + Orotate | cytosol | - | g.214925.CDS.293 | -
TMDK2: thymidine kinase GTPThymidine | GTP + Thymidine → dTMP + GDP + H+ | cytosol | - | - | -
URIK1: Uridine Kinase (ATP:Uridine) | ATP + Uridine → ADP + H+ + UMP | cytosol | 2.7.1.213, 2.7.1.48 | g.214925.CDS.4636 or g.214925.CDS.3880 | -
URIK10: cytidine kinase (dCTP:Cytidine) | Cytidine + dCTP → CMP + dCDP + H+ | cytosol | - | g.214925.CDS.4636 or g.214925.CDS.3880 | -
URIK11: cytidine kinase (dUTP:Cytidine) | Cytidine + dUTP → CMP + dUDP + H+ | cytosol | - | g.214925.CDS.4636 or g.214925.CDS.3880 | -
URIK12: cytidine kinase (dATP:Cytidine) | Cytidine + dATP → CMP + dADP + H+ | cytosol | - | g.214925.CDS.4636 or g.214925.CDS.3880 | -
URIK13: cytidine kinase (dGTP:Cytidine) | Cytidine + dGTP → CMP + dGDP + H+ | cytosol | - | g.214925.CDS.4636 or g.214925.CDS.3880 | -
URIK14: cytidine kinase (dTTP:Cytidine) | Cytidine + dTTP → CMP + dTDP + H+ | cytosol | - | g.214925.CDS.4636 or g.214925.CDS.3880 | -
URIK2: uridine kinase (GTP:Uridine) | GTP + Uridine → GDP + H+ + UMP | cytosol | 2.7.1.48 | g.214925.CDS.4636 or g.214925.CDS.3880 | -
URIK3: Urik3 | ITP(3-) + Uridine → H+ + IDP(3-) + UMP | cytosol | 2.7.1.48 | g.214925.CDS.4636 or g.214925.CDS.3880 | -
URIK4: uridine kinase (UTP:Uridine) | Uridine + UTP → H+ + UDP + UMP | cytosol | - | g.214925.CDS.4636 or g.214925.CDS.3880 | -
URIK5: uridine kinase (dCTP:Uridine) | dCTP + Uridine → dCDP + H+ + UMP | cytosol | - | g.214925.CDS.4636 or g.214925.CDS.3880 | -
URIK6: uridine kinase (dUTP:Uridine) | dUTP + Uridine → dUDP + H+ + UMP | cytosol | - | g.214925.CDS.4636 or g.214925.CDS.3880 | -
URIK7: uridine kinase (dATP:Uridine) | dATP + Uridine → dADP + H+ + UMP | cytosol | - | g.214925.CDS.4636 or g.214925.CDS.3880 | -
URIK8: uridine kinase (dGTP:Uridine) | dGTP + Uridine → dGDP + H+ + UMP | cytosol | - | g.214925.CDS.4636 or g.214925.CDS.3880 | -
URIK9: uridine kinase (dTTP:Uridine) | dTTP + Uridine → dTDP + H+ + UMP | cytosol | - | g.214925.CDS.4636 or g.214925.CDS.3880 | -
YUMPS: yUMP synthetase | alpha-D-Ribose 5-phosphate + uracil ⇌ H2O + Pseudouridine 5-phosphate | cytosol | - | (g.214925.CDS.2476 and g.214925.CDS.3709) or (g.214925.CDS.3025 and g.214925.CDS.24 and g.214925.CDS.951 and g.214925.CDS.4555 and g.214925.CDS.259 and g.214925.CDS.95) | -

Genes: g.214925.CDS.1573, g.214925.CDS.1402, g.214925.CDS.2909, g.214925.CDS.1956, g.214925.CDS.293, g.214925.CDS.859, g.214925.CDS.781, g.214925.CDS.2620, g.214925.CDS.3313, g.214925.CDS.4636, g.214925.CDS.3880, g.214925.CDS.2476, g.214925.CDS.3709, g.214925.CDS.3025, g.214925.CDS.24, g.214925.CDS.951, g.214925.CDS.4555, g.214925.CDS.259, g.214925.CDS.95